KBase model GCF_001444445.1: Cofactor and Prosthetic Group Biosynthesis
Organism: Hoylesella enoeca
4 reactions and 1 gene.
The model file names no subsystems; reactions are grouped by the subsystem or pathway that their identifiers have in BiGG, VMH, KEGG or MetaCyc, so a group may be only a fragment of its pathway.

- NADH + H+ + 2-C-methyl-D-erythritol2-4-cyclodiphosphate => H2O + NAD + 1-Hydroxy-2-methyl-2-butenyl 4-diphosphate in the cytosol. 2C-methyl-D-erythritol 2,4 cyclodiphosphate dehydratase, encoded by AS203_RS11015.
- ATP + L-Tyrosine + L-Cysteine + 1-deoxy-D-xylulose5-phosphate => H2O + CO2 + PPi + AMP + L-Alanine + 2 H+ + 4-Methyl-5--2-phosphoethyl-thiazole + 4-Hydroxy-benzylalcohol in the cytosol. thiazole phosphate synthesis, no gene assigned.
- S-Adenosyl-L-methionine + 2-Demethylmenaquinone 8 => S-Adenosyl-homocysteine + H+ + Menaquinone 8 in the cytosol. S-adenosylmethione:2-demethylmenaquinone methyltransferase, no gene assigned.
- H2O + NAD + AIR => NADH + 2 Formate + 4 H+ + 4-Amino-5-phosphomethyl-2-methylpyrimidine in the cytosol. 4-amino-2-methyl-5-phosphomethylpyrimidine synthetase, no gene assigned.